Pentose phosphate pathway in Achromobacter xylosoxidans
Subsystem of Achromobacter xylosoxidans GCA_040438975.1 (cristalzucsd/Achromobacter_xylosoxidans), a genome-scale metabolic model of Achromobacter xylosoxidans. It holds 11 reactions and 11 genes.
The model file names no subsystems; reactions are grouped by the subsystem or pathway that their identifiers have in BiGG, VMH, KEGG or MetaCyc, so a group may be only a fragment of its pathway.

1. Sedoheptulose 1,7-bisphosphate D-glyceraldehyde-3-phosphate-lyase, EC 4.1.2.13
   Sedoheptulose 1,7-bisphosphate <-> Dihydroxyacetone phosphate + D-Erythrose 4-phosphate  (cytoplasm)
   Genes: G_XCG90003__46__1 [XCG90003.1]

2. Transaldolase, EC 2.2.1.2
   Glyceraldehyde 3-phosphate + Sedoheptulose 7-phosphate <-> D-Erythrose 4-phosphate + D-Fructose 6-phosphate  (cytoplasm)
   Genes: G_XCG89940__46__1 [XCG89940.1] or G_XCG89940__46__1 [XCG89940.1]

3. Transketolase, EC 2.2.1.1
   D-Xylulose 5-phosphate + D-Erythrose 4-phosphate <-> Glyceraldehyde 3-phosphate + D-Fructose 6-phosphate  (cytoplasm)
   Genes: (G_XCG89302__46__1 [XCG89302.1] and G_XCG94220__46__1 [XCG94220.1]) or G_XCG90048__46__1 [XCG90048.1]

4. Transketolase, EC 2.2.1.1
   Alpha-D-Ribose 5-phosphate + D-Xylulose 5-phosphate <-> Glyceraldehyde 3-phosphate + Sedoheptulose 7-phosphate  (cytoplasm)
   Genes: G_XCG90048__46__1 [XCG90048.1] or G_XCG94220__46__1 [XCG94220.1] or G_XCG90048__46__1 [XCG90048.1]

5. Glucose 6-phosphate dehydrogenase, EC 1.1.1.363, 1.1.1.49
   NADP+ + D-Glucose 6-phosphate <-> H+ + 6-phospho-D-glucono-1,5-lactone + NADPH  (cytoplasm)
   Genes: G_XCG93022__46__1 [XCG93022.1]

6. 6-phosphogluconolactonase, EC 3.1.1.31
   H2O + 6-phospho-D-glucono-1,5-lactone -> H+ + 6-Phospho-D-gluconate  (cytoplasm)
   Genes: G_XCG89720__46__1 [XCG89720.1]

7. Phosphogluconate dehydrogenase, EC 1.1.1.44, 1.1.1.351
   6-Phospho-D-gluconate + NADP+ -> D-Ribulose 5-phosphate + NADPH + CO2  (cytoplasm)

8. Ribulose 5-phosphate 3-epimerase, EC 5.1.3.1
   D-Ribulose 5-phosphate <-> D-Xylulose 5-phosphate  (cytoplasm)
   Genes: G_XCG91508__46__1 [XCG91508.1]

9. Ribose-5-phosphate isomerase, EC 5.3.1.6
   Alpha-D-Ribose 5-phosphate <-> D-Ribulose 5-phosphate  (cytoplasm)
   Genes: G_XCG92922__46__1 [XCG92922.1]

10. 6-phosphogluconate dehydratase, EC 4.2.1.12
   6-Phospho-D-gluconate -> H2O + 2-Dehydro-3-deoxy-D-gluconate 6-phosphate  (cytoplasm)
   Genes: G_XCG92009__46__1 [XCG92009.1]

11. 2-dehydro-3-deoxy-phosphogluconate aldolase, EC 4.1.2.14, 4.1.2.55
   2-Dehydro-3-deoxy-D-gluconate 6-phosphate -> Glyceraldehyde 3-phosphate + Pyruvate  (cytoplasm)
   Genes: G_XCG92181__46__1 [XCG92181.1]